Sphingolipid metabolism in an organism or community that the file does not name
Subsystem of HepG2_ecModel_batch_MEM (SysBioChalmers/EnzymeConstrained_humanModels), a genome-scale metabolic model of an organism or community that the file does not name. It holds 6 reactions and 1 gene.
The model file names no subsystems; reactions are grouped by the subsystem or pathway that their identifiers have in BiGG, VMH, KEGG or MetaCyc, so a group may be only a fragment of its pathway.

1. HMR_0781, EC 1.3.1.27
   H+ + hexadecenal + NADPH => hexadecanal + NADP+  (cytosol)

2. HMR_8224
   acetyl-CoA + GD3 => 9-O-acetylated-GD3 + CoA  (cytosol)
   Genes: SLC33A1

3. HMR_8226
   acetyl-CoA + GD3 => 9-O-acetylated-GD3 + CoA  (Golgi apparatus)
   Genes: SLC33A1

4. HMR_8227
   acetyl-CoA + GT3 => 9-O-acetylated-GT3 + CoA  (cytosol)
   Genes: SLC33A1

5. HMR_8228
   acetyl-CoA + GT3 => 9-O-acetylated-GT3 + CoA  (Golgi apparatus)
   Genes: SLC33A1

6. HMR_8245
   H2O + SM pool => fatty acid-LD-TG1 pool + sphingosylphosphorylcholine  (cytosol)